abamodel (karthik1290/Metrec): genome-scale metabolic model of Acinetobacter baumannii AYE
File abamodel.xml in the GitHub repository karthik1290/Metrec.

The model has 891 reactions, 775 metabolites and 652 genes. Metabolites by compartment: cytoplasm or cytosol 775.

Subsystems (reactions, genes):
- Purine metabolism: 41, 27
- Pyrimidine metabolism: 29, 17
- Glycerophospholipid metabolism: 24, 32
- Glycine, serine and threonine metabolism: 22, 38
- Pyruvate metabolism: 21, 30
- Porphyrin and chlorophyll metabolism: 21, 15
- Arginine and proline metabolism: 20, 14
- Urea cycle and metabolism of amino groups: 20, 25
- Glycolysis/ Gluconeogenesis: 18, 31
- Histidine metabolism: 18, 28
- Tyrosine metabolism: 18, 40
- Nicotinate and nicotinamide metabolism: 18, 16
- Folate biosynthesis: 18, 17
- Butanoate metabolism: 17, 49
- Phenylalanine, tyrosine and tryptophan biosynthesis: 17, 18
- Ubiquinone biosynthesis: 16, 8
- Valine, leucine and isoleucine degradation: 15, 28
- Valine, leucine and isoleucine biosynthesis: 15, 17
- Purine metabolism (De novo): 14, 15
- Lipopolysaccharide biosynthesis: 14, 12
- Propanoate metabolism: 13, 32
- Nitrogen metabolism: 13, 15
- Aminosugars metabolism: 12, 10
- Methionine metabolism: 12, 12
- Cysteine metabolism: 12, 10
- Lysine biosynthesis: 12, 15
- TCA cycle: 11, 17
- Pentose phosphate pathway: 11, 11
- Phenylalanine metabolism: 11, 31
- Tryptophan metabolism: 11, 18
- Peptidoglycan biosynthesis: 11, 9
- Vitamin B6 metabolism: 11, 7
- Pantothenate and CoA biosynthesis: 11, 9
- Glyoxylate and dicarboxylate metabolism: 10, 11
- Fatty acid metabolism: 10, 16
- Biosynthesis of steroids: 10, 7
- Riboflavin metabolism: 10, 8
- One carbon pool by folate: 10, 10
- Alanine and aspartate metabolism: 9, 11
- Selenoamino acid metabolism: 9, 10
- Thiamine metabolism: 9, 8
- Pyrimidine metabolism (De novo): 8, 8
- Phenylalanine, tyrosine andtryptophan biosynthesis: 8, 11
- Fructose and mannose metabolism: 7, 16
- Oxidative phosphorylation: 7, 30
- Glycerolipid metabolism: 7, 10
- Glutamate metabolism: 7, 13
- Sulfur metabolism: 6, 5
- Biotin metabolism: 6, 5
- Nucleotide sugars metabolism: 5, 2
- Lysine degradation: 5, 8
- beta-Alanine metabolism: 5, 8
- Glutathione metabolism: 5, 8
- Fatty acid biosynthesis: 4, 9
- Aminophosphonate metabolism: 4, 10
- ALA transport: 4, 0
- ARG transport: 4, 0
- GLU transport: 4, 0
- GLY transport: 4, 0
- LYtransport: 4, 0
- PRO transport: 4, 0
- Starch and sucrose metabolism: 3, 2
- FUM transport: 3, 0
- MAL transport: 3, 0
- ASN transport: 3, 0
- ASP transport: 3, 0
- CYtransport: 3, 0
- GLN transport: 3, 0
- HItransport: 3, 0
- ILE transport: 3, 0
- LEU transport: 3, 0
- MET transport: 3, 0
- PHE transport: 3, 0
- SER transport: 3, 0
- THR transport: 3, 0
- TRP transport: 3, 0
- TYR transport: 3, 0
- VAL transport: 3, 0
- Galactose metabolism: 2, 3
- c10:0): 2, 32
- c12:0): 2, 32
- c14:0): 2, 32
- c15:0): 2, 32
- c16:0): 2, 32
- c16:1): 2, 32
- c17:0): 2, 32
- c17:1): 2, 32
- c18:0): 2, 32
- c18:1): 2, 32
- Taurine and hypotaurine metabolism: 2, 2
- Cyanoamino acid metabolism: 2, 1
- D-Glutamine and D-glutamate metabolism: 2, 4
- D-Alanine metabolism: 2, 3
- AKG transport: 2, 0
- SUCC transport: 2, 0
- PI transport: 2, 0
- SLF transport: 2, 0
- Pentose and glucuronate interconversions: 1, 1
- Ascorbate and aldarate metabolism: 1, 4
- Glycolysis/Gluconeogensis/Butanoate metabolism: 1, 7
- Inositol metabolism: 1, 2
- ATP synthesis: 1, 8
- Fatty acid biosynthesis (nonanoic acid: 1, 8
- c9:0): 1, 8
- Fatty acid biosynthesis (decanoic acid: 1, 8
- Fatty acid biosynthesis (undecanoic acid: 1, 8
- c11:0): 1, 8
- Fatty acid biosynthesis (dodecanoic acid: 1, 8
- Fatty acid biosynthesis (tridecanoic acid: 1, 8
- c13:0): 1, 8
- Fatty acid biosynthesis (tetradecanoic acid: 1, 8
- Fatty acid biosynthesis (pentadecanoic acid: 1, 8
- Fatty acid biosynthesis (pentadecenoic acid: 1, 8
- c15:1): 1, 8
- Fatty acid biosynthesis (hexadecanoic acid: 1, 8
- Fatty acid biosynthesis (hexadecenoic acid: 1, 8
- Fatty acid biosynthesis (heptadecanoic acid: 1, 8
- Fatty acid biosynthesis (heptadecenoic acid: 1, 8
- Fatty acid biosynthesis (octadecanoic acid: 1, 8
- Fatty acid biosynthesis (octadecenoic acid: 1, 8
- Fatty acid biosynthesis (nonadecanoic acid: 1, 8
- c19:0): 1, 8
- Fatty acid biosynthesis (nonadecenoic acid: 1, 8
- c19:1): 1, 8
- Fatty acid biosynthesis (eicosanoic acid: 1, 8
- c20:0): 1, 8
- Fatty acid metabolism (decanoic acid: 1, 24
- Fatty acid metabolism (dodecanoic acid: 1, 24
- Fatty acid metabolism (tetradecanoic acid: 1, 24
- Fatty acid metabolism (pentadecanoic acid: 1, 24
- Fatty acid metabolism (hexadecanoic acid: 1, 24
- Fatty acid metabolism (hexadecenoic acid: 1, 24
- Fatty acid metabolism (heptadecanoic acid: 1, 24
- Fatty acid metabolism (heptadecenoic acid: 1, 24
- Fatty acid metabolism (octadecanoic acid: 1, 24
- Fatty acid metabolism (octadecenoic acid: 1, 24
- Protein: 1, 0
- DNA: 1, 0
- RNA: 1, 0
- Phospholipid: 1, 0
- Lipids: 1, 0
- Reactions with no subsystem: 1, 0
- Cofactors and vitamins (CAV): 1, 0
- Biomass: 1, 0
- Maintenance: 1, 0
- IMAL transport: 1, 0
- FRU transport: 1, 0
- GLC transport: 1, 0
- GLUC transport: 1, 0
- MLT transport: 1, 0
- MNT transport: 1, 0
- NAGA transport: 1, 0
- SUC transport: 1, 0
- TRE transport: 1, 0
- 2PG transport: 1, 0
- 3PG transport: 1, 0
- AC transport: 1, 0
- CIT transport: 1, 0
- FORMATE transport: 1, 0
- ICIT transport: 1, 0
- SLAC transport: 1, 0
- GLYCOLATE transport: 1, 0
- ATP transport: 1, 0
- CO2 transport: 1, 0
- Na transport: 1, 0
- NH3 transport: 1, 0
- NO2 transport: 1, 0
- NO3 transport: 1, 0
- O2 transport: 1, 0
- DALA transport: 1, 0
- DGLU transport: 1, 0
- DSER transport: 1, 0
- HSER transport: 1, 0
- ORN transport: 1, 0
- PTRC transport: 1, 0
- SPRMD transport: 1, 0
- UREA transport: 1, 0
- CHOLINE transport: 1, 0
- ADN transport: 1, 0
- CYTD transport: 1, 0
- DA transport: 1, 0
- DC transport: 1, 0
- DG transport: 1, 0
- DT transport: 1, 0
- DU transport: 1, 0
- GSN transport: 1, 0
- URI transport: 1, 0
- CT transport: 1, 0
- XAN transport: 1, 0
- URA transport: 1, 0
- TR transport: 1, 0
- ETHA transport: 1, 0
- BETAINE transport: 1, 0
- BZ transport: 1, 0